A KEGG organism pathway
Organism: Petrimonas mucosa (Prokaryotes > Bacteria > Bacteroidota > Petrimonas)
Genes are placed on KEGG's reference pathway by orthology. The organism may not use every step.

Reaction sequence 1
1) IMP => Xanthosine 5'-phosphate. IMP + NAD+ + H2O <=> Xanthosine 5'-phosphate + NADH + H+ (R01130, EC 1.1.1.205). Catalysed by IMP dehydrogenase: guaB (ING2E5A_3027).
2) Xanthosine 5'-phosphate => GMP. ATP + Xanthosine 5'-phosphate + Ammonia <=> AMP + Diphosphate + GMP (R01230, EC 6.3.5.2). Catalysed by GMP synthase (glutamine-hydrolysing): guaA (ING2E5A_0631). Alternatively: ATP + Xanthosine 5'-phosphate + L-Glutamine + H2O <=> AMP + Diphosphate + GMP + L-Glutamate (R01231, EC 6.3.5.2). Catalysed by GMP synthase (glutamine-hydrolysing): guaA.
3) GMP <=> GDP. ATP + GMP <=> ADP + GDP (R00332, EC 2.7.4.8). Catalysed by guanylate kinase: gmk (ING2E5A_1851).
4) GDP <=> GTP. ATP + GDP <=> ADP + GTP (R00330, EC 2.7.4.6). Catalysed by nucleoside-diphosphate kinase: ndk (ING2E5A_2785).

Reaction sequence 2
1) UMP <=> UDP. ATP + UMP <=> ADP + UDP (R00158, EC 2.7.4.22). Catalysed by uridylate kinase: pyrH (ING2E5A_0930).
2) UDP <=> UTP. ATP + UDP <=> ADP + UTP (R00156, EC 2.7.4.6). Catalysed by nucleoside-diphosphate kinase: ndk.
3) UTP => CTP. ATP + UTP + Ammonia <=> ADP + Orthophosphate + CTP (R00571, EC 6.3.4.2). Catalysed by CTP synthase: pyrG (ING2E5A_2382). Alternatively: ATP + UTP + L-Glutamine + H2O <=> ADP + Orthophosphate + CTP + L-Glutamate (R00573, EC 6.3.4.2). Catalysed by CTP synthase: pyrG.
4) CTP <=> CDP. ATP + CDP <=> ADP + CTP (R00570, EC 2.7.4.6). Catalysed by nucleoside-diphosphate kinase: ndk.

Reaction sequence 3
1) IMP => N6-(1,2-Dicarboxyethyl)-AMP. GTP + IMP + L-Aspartate <=> GDP + Orthophosphate + N6-(1,2-Dicarboxyethyl)-AMP (R01135, EC 6.3.4.4). Catalysed by adenylosuccinate synthase: purA (ING2E5A_2409).
2) N6-(1,2-Dicarboxyethyl)-AMP => AMP. N6-(1,2-Dicarboxyethyl)-AMP <=> Fumarate + AMP (R01083, EC 4.3.2.2). Catalysed by adenylosuccinate lyase: purB (ING2E5A_1897).
3) AMP <=> ADP. ATP + AMP <=> 2 ADP (R00127, EC 2.7.4.3). Catalysed by adenylate kinase: adk (ING2E5A_0480).
4) ADP <=> ATP. ATP + NDP <=> ADP + Nucleoside triphosphate (R00331, EC 2.7.4.6). Catalysed by nucleoside-diphosphate kinase: ndk.

Reaction sequence 4
1) ADP => dADP. dADP + Thioredoxin disulfide + H2O <=> Thioredoxin + ADP (R02017, EC 1.17.4.1). Catalysed by ribonucleoside-diphosphate reductase alpha chain: ING2E5A_1753.
2) dADP <=> dATP. ATP + dADP <=> ADP + dATP (R01137, EC 2.7.4.6). Catalysed by nucleoside-diphosphate kinase: ndk.
3) New starting compound: GDP => dGDP. dGDP + Thioredoxin disulfide + H2O <=> GDP + Thioredoxin (R02019, EC 1.17.4.1). Catalysed by ribonucleoside-diphosphate reductase alpha chain: ING2E5A_1753.
4) dGDP <=> dGTP. ATP + dGDP <=> ADP + dGTP (R01857, EC 2.7.4.6). Catalysed by nucleoside-diphosphate kinase: ndk.
5) New starting compound: CDP => dCDP. dCDP + Thioredoxin disulfide + H2O <=> Thioredoxin + CDP (R02024, EC 1.17.4.1). Catalysed by ribonucleoside-diphosphate reductase alpha chain: ING2E5A_1753.
6) dCDP <=> dCTP. ATP + dCDP <=> ADP + dCTP (R02326, EC 2.7.4.6). Catalysed by nucleoside-diphosphate kinase: ndk.
7) New starting compound: UDP <=> dUDP. dUDP + Thioredoxin disulfide + H2O <=> Thioredoxin + UDP (R02018, EC 1.17.4.1). Catalysed by ribonucleoside-diphosphate reductase alpha chain: ING2E5A_1753.
8) dUDP <=> dUTP. ATP + dUDP <=> ADP + dUTP (R02331, EC 2.7.4.6). Catalysed by nucleoside-diphosphate kinase: ndk.

Reaction sequence 5 (genes listed for only part of it)
1) UDP <=> dUDP. Reaction R02018 (ING2E5A_1753), as in step 7 of reaction sequence 4.
2) dUDP <=> dUTP. Reaction R02331 (ndk), as in step 8 of reaction sequence 4.
3) dUTP => dUMP. dUTP + H2O <=> dUMP + Diphosphate (R02100, EC 3.6.1.23). Catalysed by dUTP diphosphatase: dut (ING2E5A_0617).
4) dUMP => dTMP. dUMP + 5,10-Methylenetetrahydrofolate <=> Dihydrofolate + dTMP (R02101, EC 2.1.1.45). Catalysed by thymidylate synthase: thyA (ING2E5A_1812).
5) dTMP => dTDP. Reaction R02094. No gene is listed for this step.
6) dTDP <=> dTTP. ATP + dTDP <=> ADP + dTTP (R02093, EC 2.7.4.6). Catalysed by nucleoside-diphosphate kinase: ndk.

Reaction sequence 6 (genes listed for only part of it)
1) AMP => IMP. Reaction R00181. No gene is listed for this step.
2) IMP => Inosine. IMP + H2O <=> Inosine + Orthophosphate (R01126, EC 3.1.3.5). Catalysed by 5'-nucleotidase: Nt5c1a3 (ING2E5A_0575), ING2E5A_1766; 5'/3'-nucleotidase: surE (ING2E5A_0693).
3) From the substrate of step 1: AMP => Adenosine. AMP + H2O <=> Adenosine + Orthophosphate (R00183, EC 3.1.3.5). Catalysed by 5'-nucleotidase: Nt5c1a3, ING2E5A_1766; 5'/3'-nucleotidase: surE.
4) Adenosine => Inosine. Adenosine + H2O <=> Inosine + Ammonia (R01560, EC 3.5.4.4). Catalysed by purine-nucleoside/S-methyl-5'-thioadenosine phosphorylase / adenosine deaminase: ylmD (ING2E5A_0478).
5) Inosine <=> Hypoxanthine. Inosine + Orthophosphate <=> Hypoxanthine + alpha-D-Ribose 1-phosphate (R01863, EC 2.4.2.1). Catalysed by purine-nucleoside phosphorylase: punA (ING2E5A_1026); purine-nucleoside/S-methyl-5'-thioadenosine phosphorylase / adenosine deaminase: ylmD.
6) Hypoxanthine => Xanthine. Reaction R01768 or R01769. No gene is listed for this step.
7) Xanthine => Urate. Reaction R02103 or R02107. No gene is listed for this step.

Reaction sequence 7 (genes listed for only part of it)
1) GMP => Guanosine. GMP + H2O <=> Guanosine + Orthophosphate (R01227, EC 3.1.3.5). Catalysed by 5'-nucleotidase: Nt5c1a3, ING2E5A_1766; 5'/3'-nucleotidase: surE.
2) Guanosine <=> Guanine. Guanosine + Orthophosphate <=> Guanine + alpha-D-Ribose 1-phosphate (R02147, EC 2.4.2.1). Catalysed by purine-nucleoside phosphorylase: punA; purine-nucleoside/S-methyl-5'-thioadenosine phosphorylase / adenosine deaminase: ylmD.
3) Guanine => Xanthine. Reaction R01676. No gene is listed for this step.
4) Xanthine => Urate. Reaction R02103 or R02107. No gene is listed for this step.

Further reactions
- AMP => Adenine. AMP + H2O <=> Adenine + D-Ribose 5-phosphate (R00182, EC 3.2.2.4). Catalysed by AMP nucleosidase: ING2E5A_1713.
- Adenine <=> AMP. AMP + Diphosphate <=> Adenine + 5-Phospho-alpha-D-ribose 1-diphosphate (R00190, EC 2.4.2.7). Catalysed by adenine phosphoribosyltransferase: apt (ING2E5A_0252).
- Adenine => Hypoxanthine. Adenine + H2O <=> Hypoxanthine + Ammonia (R01244, EC 3.5.4.2). Catalysed by adenine deaminase: ING2E5A_0108.
- Hypoxanthine => IMP. IMP + Diphosphate <=> Hypoxanthine + 5-Phospho-alpha-D-ribose 1-diphosphate (R01132, EC 2.4.2.8). Catalysed by hypoxanthine phosphoribosyltransferase: hpt (ING2E5A_2936).
- dGTP => Deoxyguanosine. dGTP + H2O <=> Deoxyguanosine + Triphosphate (R01856, EC 3.1.5.1). Catalysed by dGTPase: dgt2 (ING2E5A_0596).
- dGMP => Deoxyguanosine. dGMP + H2O <=> Deoxyguanosine + Orthophosphate (R01968, EC 3.1.3.5). Catalysed by 5'-nucleotidase: Nt5c1a3, ING2E5A_1766; 5'/3'-nucleotidase: surE.
- Deoxyguanosine <=> Guanine. Deoxyguanosine + Orthophosphate <=> Guanine + 2-Deoxy-D-ribose 1-phosphate (R01969, EC 2.4.2.1). Catalysed by purine-nucleoside phosphorylase: punA.
- Guanine => GMP. GMP + Diphosphate <=> Guanine + 5-Phospho-alpha-D-ribose 1-diphosphate (R01229, EC 2.4.2.8). Catalysed by hypoxanthine phosphoribosyltransferase: hpt.
- dGMP <=> dGDP. ATP + dGMP <=> ADP + dGDP (R02090, EC 2.7.4.8). Catalysed by guanylate kinase: gmk.
- Uracil => UMP. UMP + Diphosphate <=> Uracil + 5-Phospho-alpha-D-ribose 1-diphosphate (R00966, EC 2.4.2.9). Catalysed by uracil phosphoribosyltransferase: upp (ING2E5A_0388).
- UMP => Uridine. UMP + H2O <=> Uridine + Orthophosphate (R00963, EC 3.1.3.5). Catalysed by 5'-nucleotidase: Nt5c1a3, ING2E5A_1766; 5'/3'-nucleotidase: surE.
- Uridine => UMP. ATP + Uridine <=> ADP + UMP (R00964, EC 2.7.1.48). Catalysed by uridine kinase: udk (ING2E5A_1831), thrS_3 (ING2E5A_2080).
- Uridine => UMP. GTP + Uridine <=> GDP + UMP (R00968, EC 2.7.1.48). Catalysed by uridine kinase: udk, thrS_3.
- Uridine <=> Uracil. Uridine + Orthophosphate <=> Uracil + alpha-D-Ribose 1-phosphate (R01876, EC 2.4.2.3). Catalysed by uridine phosphorylase: ING2E5A_0625.
- CMP => Cytidine. CMP + H2O <=> Cytidine + Orthophosphate (R00511, EC 3.1.3.5). Catalysed by 5'-nucleotidase: Nt5c1a3, ING2E5A_1766; 5'/3'-nucleotidase: surE.
- Cytidine => CMP. ATP + Cytidine <=> ADP + CMP (R00513, EC 2.7.1.48). Catalysed by uridine kinase: udk, thrS_3.
- CMP <=> CDP. ATP + CMP <=> ADP + CDP (R00512, EC 2.7.4.25). Catalysed by CMP/dCMP kinase: cmk (ING2E5A_1049).
- Cytidine => CMP. GTP + Cytidine <=> GDP + CMP (R00517, EC 2.7.1.48). Catalysed by uridine kinase: udk, thrS_3.
- Cytidine => Uridine. Cytidine + H2O <=> Uridine + Ammonia (R01878, EC 3.5.4.5). Catalysed by cytidine deaminase: cdd (ING2E5A_1317).
- dCMP => dUMP. dCMP + H2O <=> dUMP + Ammonia (R01663, EC 3.5.4.12). Catalysed by dCMP deaminase: comEB (ING2E5A_0547).
- dUMP => Deoxyuridine. dUMP + H2O <=> Deoxyuridine + Orthophosphate (R02102, EC 3.1.3.5). Catalysed by 5'-nucleotidase: Nt5c1a3, ING2E5A_1766; 5'/3'-nucleotidase: surE.
- Deoxyuridine => dUMP. ATP + Deoxyuridine <=> ADP + dUMP (R02099, EC 2.7.1.21). Catalysed by thymidine kinase: tdk (ING2E5A_2446).
- dCMP => Deoxycytidine. dCMP + H2O <=> Deoxycytidine + Orthophosphate (R01664, EC 3.1.3.5). Catalysed by 5'-nucleotidase: Nt5c1a3, ING2E5A_1766; 5'/3'-nucleotidase: surE.
- dCMP <=> dCDP. ATP + dCMP <=> ADP + dCDP (R01665, EC 2.7.4.25). Catalysed by CMP/dCMP kinase: cmk.
- Deoxycytidine => Deoxyuridine. Deoxycytidine + H2O <=> Deoxyuridine + Ammonia (R02485, EC 3.5.4.5). Catalysed by cytidine deaminase: cdd.
- dTMP => Thymidine. dTMP + H2O <=> Thymidine + Orthophosphate (R01569, EC 3.1.3.5). Catalysed by 5'-nucleotidase: Nt5c1a3, ING2E5A_1766; 5'/3'-nucleotidase: surE.
- Thymidine => dTMP. ATP + Thymidine <=> ADP + dTMP (R01567, EC 2.7.1.21). Catalysed by thymidine kinase: tdk.
- dTTP => dTMP. dTTP + H2O <=> dTMP + Diphosphate (R11323, EC 3.6.1.-). Catalysed by nucleoside triphosphate pyrophosphatase: ING2E5A_3056.
- Adenosine <=> Adenine. Adenosine + Orthophosphate <=> Adenine + alpha-D-Ribose 1-phosphate (R01561, EC 2.4.2.1). Catalysed by purine-nucleoside phosphorylase: punA; purine-nucleoside/S-methyl-5'-thioadenosine phosphorylase / adenosine deaminase: ylmD.
- Xanthine => Xanthosine 5'-phosphate. Xanthosine 5'-phosphate + Diphosphate <=> Xanthine + 5-Phospho-alpha-D-ribose 1-diphosphate (R02142, EC 2.4.2.8). Catalysed by hypoxanthine phosphoribosyltransferase: hpt.
- Xanthosine 5'-phosphate => Xanthosine. Xanthosine 5'-phosphate + H2O <=> Xanthosine + Orthophosphate (R02719, EC 3.1.3.5). Catalysed by 5'-nucleotidase: Nt5c1a3, ING2E5A_1766; 5'/3'-nucleotidase: surE.
- Xanthosine <=> Xanthine. Xanthosine + Orthophosphate <=> Xanthine + alpha-D-Ribose 1-phosphate (R02297, EC 2.4.2.1). Catalysed by purine-nucleoside phosphorylase: punA.
- ATP => dATP. ATP + Formate <=> dATP + CO2 + H2O (R11634, EC 1.1.98.6). Catalysed by ribonucleoside-triphosphate reductase (formate): ING2E5A_1550.
- GTP => dGTP. GTP + Formate <=> dGTP + CO2 + H2O (R11633, EC 1.1.98.6). Catalysed by ribonucleoside-triphosphate reductase (formate): ING2E5A_1550.
- UTP => UMP. UTP + H2O <=> UMP + Diphosphate (R00662, EC 3.6.1.-). Catalysed by nucleoside triphosphate pyrophosphatase: ING2E5A_3056.
- UTP => dUTP. UTP + Formate <=> dUTP + CO2 + H2O (R11635, EC 1.1.98.6). Catalysed by ribonucleoside-triphosphate reductase (formate): ING2E5A_1550.
- CTP => CMP. CTP + H2O <=> CMP + Diphosphate (R00515, EC 3.6.1.-). Catalysed by nucleoside triphosphate pyrophosphatase: ING2E5A_3056.
- CTP => dCTP. CTP + Formate <=> dCTP + CO2 + H2O (R11636, EC 1.1.98.6). Catalysed by ribonucleoside-triphosphate reductase (formate): ING2E5A_1550.
- XTP => Xanthosine 5'-phosphate. XTP + H2O <=> Xanthosine 5'-phosphate + Diphosphate (R02720, EC 3.6.1.66). Catalysed by XTP/dITP diphosphohydrolase: ING2E5A_0436.
- dIDP <=> dITP. ATP + dIDP <=> ADP + dITP (R03530, EC 2.7.4.6). Catalysed by nucleoside-diphosphate kinase: ndk.
- dITP => 2'-Deoxyinosine 5'-phosphate. dITP + H2O <=> 2'-Deoxyinosine 5'-phosphate + Diphosphate (R03531, EC 3.6.1.66). Catalysed by XTP/dITP diphosphohydrolase: ING2E5A_0436.
- 2'-Deoxyinosine 5'-phosphate => Deoxyinosine. 2'-Deoxyinosine 5'-phosphate + H2O <=> Deoxyinosine + Orthophosphate (R12958, EC 3.1.3.5). Catalysed by 5'-nucleotidase: Nt5c1a3, ING2E5A_1766; 5'/3'-nucleotidase: surE.
- Deoxyinosine <=> Hypoxanthine. Deoxyinosine + Orthophosphate <=> Hypoxanthine + 2-Deoxy-D-ribose 1-phosphate (R02748, EC 2.4.2.1). Catalysed by purine-nucleoside phosphorylase: punA.
- IDP <=> ITP. ATP + IDP <=> ADP + ITP (R00722, EC 2.7.4.6). Catalysed by nucleoside-diphosphate kinase: ndk.
- dAMP <=> dADP. ATP + dAMP <=> ADP + dADP (R01547, EC 2.7.4.3). Catalysed by adenylate kinase: adk.
- dAMP => Deoxyadenosine. dAMP + H2O <=> Deoxyadenosine + Orthophosphate (R02088, EC 3.1.3.5). Catalysed by 5'-nucleotidase: Nt5c1a3, ING2E5A_1766; 5'/3'-nucleotidase: surE.
- Deoxyadenosine <=> Adenine. Deoxyadenosine + Orthophosphate <=> Adenine + 2-Deoxy-D-ribose 1-phosphate (R02557, EC 2.4.2.1). Catalysed by purine-nucleoside phosphorylase: punA.

This pathway is Nucleotide metabolism - Petrimonas mucosa.
KEGG pathway pmuc01232
Class: Pathway map

Modules complete in this genome
- Adenine ribonucleotide biosynthesis, IMP => ADP,ATP (M00049)
- Guanine ribonucleotide biosynthesis, IMP => GDP,GTP (M00050)
- Pyrimidine ribonucleotide biosynthesis, UMP => UDP/UTP,CDP/CTP (M00052)
